Pathway: Valine, leucine and isoleucine biosynthesis - Cellulomonas sp. C5510
KEGG pathway celc00290
Organism: Cellulomonas sp. C5510 (Prokaryotes > Bacteria > Actinomycetota > Cellulomonas)
Derived from the reference map by orthology, which does not show that the pathway is active here.
Class: Metabolism > Amino acid metabolism

Valine/isoleucine biosynthesis, pyruvate => valine / 2-oxobutanoate => isoleucine (module M00019, complete in this genome):
Step 1: Pyruvate => (S)-2-Acetolactate. (S)-2-Acetolactate + CO2 <=> 2 Pyruvate (R00226, EC 2.2.1.6). Catalysed by acetolactate synthase I/II/III large subunit: K5O09_05230; acetolactate synthase I/III small subunit: ilvN (K5O09_05235).
Step 2: (S)-2-Acetolactate <=> 3-Hydroxy-3-methyl-2-oxobutanoic acid (R05071, EC 1.1.1.86). Catalysed by ketol-acid reductoisomerase: ilvC (K5O09_05240).
Step 3: 3-Hydroxy-3-methyl-2-oxobutanoic acid <=> (R)-2,3-Dihydroxy-3-methylbutanoate. (R)-2,3-Dihydroxy-3-methylbutanoate + NADP+ <=> 3-Hydroxy-3-methyl-2-oxobutanoic acid + NADPH + H+ (R04440, EC 1.1.1.86). Catalysed by ketol-acid reductoisomerase: ilvC.
Alternative to steps 2-3: (S)-2-Acetolactate => (R)-2,3-Dihydroxy-3-methylbutanoate. (R)-2,3-Dihydroxy-3-methylbutanoate + NADP+ <=> (S)-2-Acetolactate + NADPH + H+ (R04439, EC 1.1.1.86). Catalysed by ketol-acid reductoisomerase: ilvC.
Step 4: (R)-2,3-Dihydroxy-3-methylbutanoate => 3-Methyl-2-oxobutanoic acid. (R)-2,3-Dihydroxy-3-methylbutanoate <=> 3-Methyl-2-oxobutanoic acid + H2O (R04441, EC 4.2.1.9). Catalysed by dihydroxy-acid dehydratase: ilvD (K5O09_05200), ilvD (K5O09_05205).
Step 5: 3-Methyl-2-oxobutanoic acid => L-Valine. L-Valine + 2-Oxoglutarate <=> 3-Methyl-2-oxobutanoic acid + L-Glutamate (R01214, EC 2.6.1.42). Catalysed by branched-chain amino acid aminotransferase: K5O09_05255, K5O09_09550, K5O09_10380.
Step 6: New starting compound: 2-Oxobutanoate => (S)-2-Aceto-2-hydroxybutanoate. Pyruvate + 2-Oxobutanoate <=> (S)-2-Aceto-2-hydroxybutanoate + CO2 (R08648, EC 2.2.1.6). Catalysed by acetolactate synthase I/II/III large subunit: K5O09_05230; acetolactate synthase I/III small subunit: ilvN.
Step 7: (S)-2-Aceto-2-hydroxybutanoate <=> (R)-3-Hydroxy-3-methyl-2-oxopentanoate (R05069, EC 1.1.1.86). Catalysed by ketol-acid reductoisomerase: ilvC.
Step 8: (R)-3-Hydroxy-3-methyl-2-oxopentanoate <=> (R)-2,3-Dihydroxy-3-methylpentanoate. (R)-2,3-Dihydroxy-3-methylpentanoate + NADP+ <=> (R)-3-Hydroxy-3-methyl-2-oxopentanoate + NADPH + H+ (R05068, EC 1.1.1.86). Catalysed by ketol-acid reductoisomerase: ilvC.
Step 9: (R)-2,3-Dihydroxy-3-methylpentanoate => (S)-3-Methyl-2-oxopentanoic acid. (R)-2,3-Dihydroxy-3-methylpentanoate <=> (S)-3-Methyl-2-oxopentanoic acid + H2O (R05070, EC 4.2.1.9). Catalysed by dihydroxy-acid dehydratase: ilvD.
Step 10: (S)-3-Methyl-2-oxopentanoic acid => L-Isoleucine. L-Isoleucine + 2-Oxoglutarate <=> (S)-3-Methyl-2-oxopentanoic acid + L-Glutamate (R02199, EC 2.6.1.42). Catalysed by branched-chain amino acid aminotransferase: K5O09_05255, K5O09_09550, K5O09_10380.

Leucine biosynthesis, 2-oxoisovalerate => 2-oxoisocaproate (module M00432, complete in this genome):
Step 1: 3-Methyl-2-oxobutanoic acid + Acetyl-CoA => alpha-Isopropylmalate. alpha-Isopropylmalate + CoA <=> Acetyl-CoA + 3-Methyl-2-oxobutanoic acid + H2O (R01213, EC 2.3.3.13). Catalysed by 2-isopropylmalate synthase: cimA (K5O09_05260), leuA (K5O09_12225).
Step 2: alpha-Isopropylmalate <=> (2R,3S)-3-Isopropylmalate. alpha-Isopropylmalate <=> 2-Isopropylmaleate + H2O (R03968, EC 4.2.1.33). Catalysed by 3-isopropylmalate/(R)-2-methylmalate dehydratase large subunit: leuC (K5O09_05560); 3-isopropylmalate/(R)-2-methylmalate dehydratase small subunit: leuD (K5O09_05565). Then: (2R,3S)-3-Isopropylmalate <=> 2-Isopropylmaleate + H2O (R04001, EC 4.2.1.33). Catalysed by 3-isopropylmalate/(R)-2-methylmalate dehydratase large subunit: leuC; 3-isopropylmalate/(R)-2-methylmalate dehydratase small subunit: leuD.
Step 3: (2R,3S)-3-Isopropylmalate => 4-Methyl-2-oxopentanoate. (2R,3S)-3-Isopropylmalate + NAD+ <=> (2S)-2-Isopropyl-3-oxosuccinate + NADH + H+ (R04426, EC 1.1.1.85). Catalysed by 3-isopropylmalate dehydrogenase: K5O09_05250. Then: 4-Methyl-2-oxopentanoate + CO2 <=> (2S)-2-Isopropyl-3-oxosuccinate (R01652). Non-enzymatic.

Isoleucine biosynthesis, pyruvate => 2-oxobutanoate (module M00535, partly present):
Step 1: Pyruvate => (R)-2-Methylmalate. Reaction R07399. No gene is listed for this step.
Step 2: (R)-2-Methylmalate => 2-Methylmaleate. (R)-2-Methylmalate <=> 2-Methylmaleate + H2O (R03896, EC 4.2.1.35). Catalysed by 3-isopropylmalate/(R)-2-methylmalate dehydratase large subunit: leuC; 3-isopropylmalate/(R)-2-methylmalate dehydratase small subunit: leuD.
Step 3: 2-Methylmaleate => D-erythro-3-Methylmalate. 2-Methylmaleate + H2O <=> D-erythro-3-Methylmalate (R03898, EC 4.2.1.35). Catalysed by 3-isopropylmalate/(R)-2-methylmalate dehydratase large subunit: leuC; 3-isopropylmalate/(R)-2-methylmalate dehydratase small subunit: leuD.
Step 4: D-erythro-3-Methylmalate => 2-Oxobutanoate. 2-Oxobutanoate + CO2 + NADH + H+ <=> D-erythro-3-Methylmalate + NAD+ (R00994, EC 1.1.1.85). Catalysed by 3-isopropylmalate dehydrogenase: K5O09_05250.

Further reactions:
L-Threonine => 2-Oxobutanoate. L-Threonine <=> 2-Oxobutanoate + Ammonia (R00996, EC 4.3.1.19). Catalysed by threonine dehydratase: ilvA (K5O09_04120).
L-Leucine <=> 4-Methyl-2-oxopentanoate. L-Leucine + 2-Oxoglutarate <=> 4-Methyl-2-oxopentanoate + L-Glutamate (R01090, EC 2.6.1.42). Catalysed by branched-chain amino acid aminotransferase: K5O09_05255, K5O09_09550, K5O09_10380.

Modules complete in this genome:
Valine/isoleucine biosynthesis, pyruvate => valine / 2-oxobutanoate => isoleucine (M00019)
Isoleucine biosynthesis, threonine => 2-oxobutanoate => isoleucine (M00570)
Leucine biosynthesis, 2-oxoisovalerate => 2-oxoisocaproate (M00432)
